Path2Models BMID000000142011: Chlorocyclohexane and chlorobenzene degradation
Organism: Herbaspirillum seropedicae (strain SmR1)
14 reactions and 18 genes.
The model assigns no subsystems; reactions are grouped by the KEGG pathway of their KEGG reaction, so a group may be only a fragment of its pathway. Arrows are two-way because the pipeline did not curate directions.

1. 4-carboxymethylenebut-2-en-4-olide lactonohydrolase (MNXR60298_i), EC 3.1.1.45
   H2O + trans-dienelactone ⇌ H(+) + maleylacetate  (intracellular)
   Genes: Hsero_0456 or MetaCyc_GCTT_2274_MONOMER or MetaCyc_GCTT_2468_MONOMER or MetaCyc_GCTT_2926_MONOMER or MetaCyc_GCTT_3110_MONOMER or MetaCyc_GCTT_3344_MONOMER or MetaCyc_GCTT_456_MONOMER or MetaCyc_GCTT_947_MONOMER

2. Benzene-1,2,4-triol:oxygen 1,2-oxidoreductase (decyclizing) (MNXR7543_i), EC 1.13.11.37
   2 H(+) + maleylacetate ⇌ dioxygen + benzene-1,2,4-triol  (intracellular)
   Genes: Hsero_3722

3. catechol:oxygen 1,2-oxidoreductase (MNXR16933_i), EC 1.13.11.1
   2 H(+) + 2-chloro-cis,cis-muconate(2-) ⇌ 3-chlorocatechol + dioxygen  (intracellular)
   Genes: Hsero_1307 or Hsero_3666 or MetaCyc_GCTT_3722_MONOMER

4. catechol:oxygen 1,2-oxidoreductase (MNXR60295_i), EC 1.13.11.1
   H(+) + 2,3,5-trichloro-cis,cis-muconate(2-) ⇌ dioxygen + 3,4,6-trichlorocatechol  (intracellular)
   Genes: Hsero_1307 or Hsero_3666

5. benzene,NADH:oxygene 1,2-oxidoreductase (MNXR7517_i), EC 1.14.12.3
   H(+) + NADH(2-) + benzene + dioxygen ⇌ cis-1,2-dihydrobenzene-1,2-diol + NAD(+)  (intracellular)
   Genes: Hsero_3662

6. R04258 (MNXR15616_i), EC 1.13.11.1
   2 H(+) + 3-chloro-cis,cis-muconate(2-) ⇌ 4-chlorocatechol + dioxygen  (intracellular)
   Genes: Hsero_1307 or Hsero_3666

7. tetrachlorocatechol:oxygen 1,2-oxidoreductase (MNXR61044_i), EC 1.13.11.1
   H(+) + tetrachloro-cis,cis-muconate(2-) ⇌ dioxygen + tetrachlorocatechol  (intracellular)
   Genes: Hsero_1307 or Hsero_3666

8. 4-Carboxymethylenebut-2-en-4-olide lactonohydrolase (MNXR10798_i), EC 3.1.1.45
   H2O + 4-carboxylatomethylenebut-2-en-4-olide ⇌ H(+) + maleylacetate  (intracellular)
   Genes: Hsero_0456 or MetaCyc_GCTT_2274_MONOMER or MetaCyc_GCTT_2468_MONOMER or MetaCyc_GCTT_2926_MONOMER or MetaCyc_GCTT_3110_MONOMER or MetaCyc_GCTT_3344_MONOMER or MetaCyc_GCTT_456_MONOMER or MetaCyc_GCTT_947_MONOMER

9. 4-carboxymethylenebut-2-en-4-olide lactonohydrolase (MNXR60296_i), EC 3.1.1.45
   H2O + 2,5-dichloro-trans-dienelactone ⇌ H(+) + 2,5-dichloro-4-oxohex-2-enedioate(2-)  (intracellular)
   Genes: Hsero_0456

10. R05511 (MNXR16163_i), EC 3.1.1.45
   H2O + cis-2-chloro-4-carboxylatomethylenebut-2-en-1,4-olide ⇌ H(+) + 2-chloromaleylacetate  (intracellular)
   Genes: Hsero_0456

11. R05390 (MNXR16060_i), EC 5.5.1.1
   H(+) + 3-chloro-cis,cis-muconate(2-) ⇌ CO(2) + Cl(-) + protoanemonin  (intracellular)
   Genes: Hsero_1306 or Hsero_3665

12. Protoanemonin lactonohydrolase (MNXR41907_i), EC 3.1.1.45
   H2O + protoanemonin ⇌ H(+) + cis-Acetylacrylate  (intracellular)
   Genes: Hsero_0456

13. Chloroacetic acid halidohydrolase (MNXR9912_i), EC 3.8.1.10, 3.8.1.2, 3.8.1.3, 3.8.1.9
   H(+) + glycolate + Cl(-) ⇌ chloroacetate + H2O  (intracellular)
   Genes: Hsero_1129 or Hsero_4645 or MetaCyc_GCTT_1129_MONOMER

14. 2,3,5-trichlorodienelactone lactonohydrolase (MNXR61046_i), EC 3.1.1.45
   H2O + 2,3,5-Trichlorodienelactone ⇌ H(+) + 2,3,5-trichloromaleylacetic acid  (intracellular)
   Genes: Hsero_0456

Genes: Hsero_0456, MetaCyc_GCTT_2274_MONOMER, MetaCyc_GCTT_2468_MONOMER, MetaCyc_GCTT_2926_MONOMER, MetaCyc_GCTT_3110_MONOMER, MetaCyc_GCTT_3344_MONOMER, MetaCyc_GCTT_456_MONOMER, MetaCyc_GCTT_947_MONOMER, Hsero_1307, Hsero_3666, MetaCyc_GCTT_3722_MONOMER, Hsero_1129, Hsero_4645, MetaCyc_GCTT_1129_MONOMER, Hsero_3662, Hsero_3722, Hsero_1306, Hsero_3665